Pathway: Arginine biosynthesis - Salmonella enterica subsp. enterica serovar Bareilly
KEGG pathway seeb00220
Organism: Salmonella enterica subsp. enterica serovar Bareilly (Prokaryotes > Bacteria > Enterobacteria > Salmonella)
Derived from the reference map by orthology, which does not show that the pathway is active here.
Class: Metabolism > Amino acid metabolism

[Ornithine biosynthesis, glutamate => ornithine (module M00028, complete in this genome)]
1. L-Glutamate => N-Acetyl-L-glutamate. Acetyl-CoA + L-Glutamate <=> CoA + N-Acetyl-L-glutamate (R00259, EC 2.3.1.1). Catalysed by amino-acid N-acetyltransferase: SEEB0189_005165.
2. N-Acetyl-L-glutamate => N-Acetyl-L-glutamate 5-phosphate. ATP + N-Acetyl-L-glutamate <=> ADP + N-Acetyl-L-glutamate 5-phosphate (R02649, EC 2.7.2.8). Catalysed by acetylglutamate kinase: SEEB0189_021730.
3. N-Acetyl-L-glutamate 5-phosphate => N-Acetyl-L-glutamate 5-semialdehyde. N-Acetyl-L-glutamate 5-semialdehyde + Orthophosphate + NADP+ <=> N-Acetyl-L-glutamate 5-phosphate + NADPH + H+ (R03443, EC 1.2.1.38). Catalysed by N-acetyl-gamma-glutamyl-phosphate reductase: SEEB0189_021735.
4. N-Acetyl-L-glutamate 5-semialdehyde => N-Acetylornithine. N-Acetylornithine + 2-Oxoglutarate <=> N-Acetyl-L-glutamate 5-semialdehyde + L-Glutamate (R02283, EC 2.6.1.11). Catalysed by acetylornithine/N-succinyldiaminopimelate aminotransferase: argD (SEEB0189_002520).
5. N-Acetylornithine => L-Ornithine. N-Acetylornithine + H2O <=> Acetate + L-Ornithine (R00669, EC 3.5.1.16). Catalysed by acetylornithine deacetylase: SEEB0189_021740.

[Arginine biosynthesis, ornithine => arginine (module M00844, complete in this genome)]
1. Carbamoyl phosphate + L-Ornithine => L-Citrulline. Carbamoyl phosphate + L-Ornithine <=> Orthophosphate + L-Citrulline (R01398, EC 2.1.3.3). Catalysed by ornithine carbamoyltransferase: SEEB0189_020040, SEEB0189_020060.
2. L-Citrulline + L-Aspartate => N-(L-Arginino)succinate. ATP + L-Citrulline + L-Aspartate <=> AMP + Diphosphate + N-(L-Arginino)succinate (R01954, EC 6.3.4.5). Catalysed by argininosuccinate synthase: SEEB0189_003420.
3. N-(L-Arginino)succinate => L-Arginine + Fumarate. N-(L-Arginino)succinate <=> Fumarate + L-Arginine (R01086, EC 4.3.2.1). Catalysed by argininosuccinate lyase: SEEB0189_021725.

[Ornithine-ammonia cycle (module M00978, partly present)]
1. Ammonia => L-Glutamine. ATP + L-Glutamate + Ammonia <=> ADP + Orthophosphate + L-Glutamine (R00253, EC 6.3.1.2). Catalysed by glutamine synthetase: glnA (SEEB0189_022315).
2. L-Glutamine => Carbamoyl phosphate. 2 ATP + L-Glutamine + HCO3- + H2O <=> 2 ADP + Orthophosphate + L-Glutamate + Carbamoyl phosphate (R00575, EC 6.3.5.5). Catalysed by carbamoyl-phosphate synthase large subunit: carB (SEEB0189_019050); carbamoyl-phosphate synthase small subunit: SEEB0189_019055.
3. Carbamoyl phosphate => L-Citrulline. Reaction R01398 (SEEB0189_020040, SEEB0189_020060), as in step 1 of module M00844.
4. L-Citrulline => N-(L-Arginino)succinate. Reaction R01954 (SEEB0189_003420), as in step 2 of module M00844.
5. N-(L-Arginino)succinate => L-Arginine. Reaction R01086 (SEEB0189_021725), as in step 3 of module M00844.
6. L-Arginine => CO2 + Ammonia. Reaction R13308. No gene is listed for this step.

[Further reactions]
N-Acetyl-L-citrulline => L-Citrulline. N-Acetyl-L-citrulline + H2O <=> Acetate + L-Citrulline (R09107, EC 3.5.1.16). Catalysed by acetylornithine deacetylase: SEEB0189_021740.
L-Glutamate <=> Ammonia. L-Glutamate + NAD+ + H2O <=> 2-Oxoglutarate + Ammonia + NADH + H+ (R00243, EC 1.4.1.3). Catalysed by glutamate dehydrogenase (NAD(P)+): SEEB0189_010515.
Ammonia <=> Carbamoyl phosphate. ATP + Ammonia + HCO3- <=> ADP + Carbamoyl phosphate + H2O (R00150, EC 2.7.2.2). Catalysed by carbamate kinase: SEEB0189_016640, SEEB0189_020055.
L-Glutamate <=> Ammonia. L-Glutamate + NADP+ + H2O <=> 2-Oxoglutarate + Ammonia + NADPH + H+ (R00248, EC 1.4.1.3, 1.4.1.4). Catalysed by glutamate dehydrogenase (NAD(P)+): SEEB0189_010515; glutamate dehydrogenase (NADP+): SEEB0189_013035.
L-Arginine <=> L-Citrulline. L-Arginine + H2O <=> L-Citrulline + Ammonia (R00552, EC 3.5.3.6). Catalysed by arginine deiminase: SEEB0189_020050.
L-Glutamine => Ammonia. L-Glutamine + H2O <=> L-Glutamate + Ammonia (R00256, EC 3.5.1.2, 6.3.5.5). Catalysed by glutaminase: SEEB0189_011895; carbamoyl-phosphate synthase large subunit: carB; carbamoyl-phosphate synthase small subunit: SEEB0189_019055.
2-Oxoglutarate => L-Glutamate. L-Alanine + 2-Oxoglutarate <=> Pyruvate + L-Glutamate (R00258, EC 2.6.1.2). Catalysed by alanine-synthesizing transaminase: SEEB0189_007925.
2-Oxoglutarate => L-Glutamate. L-Aspartate + 2-Oxoglutarate <=> Oxaloacetate + L-Glutamate (R00355, EC 2.6.1.1). Catalysed by aspartate aminotransferase: SEEB0189_014580.

[Modules complete in this genome]
Ornithine biosynthesis, glutamate => ornithine (M00028)
Arginine biosynthesis, ornithine => arginine (M00844)
